A KEGG organism pathway
Organism: Rhizobium sp. Kim5 (Prokaryotes > Bacteria > Alphaproteobacteria > Rhizobium) (part 6 of 10)
Genes are placed on KEGG's reference pathway by orthology. The organism may not use every step.

Reaction sequence 95
3. N-Acetylmuramate <=> N-Acetylmuramic acid alpha-1-phosphate. N-Acetylmuramate + ATP <=> N-Acetylmuramic acid alpha-1-phosphate + ADP (R11024, EC 2.7.1.221). Catalysed by N-acetylmuramate 1-kinase: Kim5_CH00029.
4. N-Acetylmuramic acid alpha-1-phosphate <=> UDP-N-acetylmuramate. N-Acetylmuramic acid alpha-1-phosphate + UTP <=> UDP-N-acetylmuramate + Diphosphate (R11025, EC 2.7.7.99). Catalysed by N-acetyl-alpha-D-muramate 1-phosphate uridylyltransferase: Kim5_CH00028.

Reaction sequence 96 (genes listed for only part of it)
1. Putrescine <=> N-Acetylputrescine. Reaction R01156. No gene is listed for this step.
2. N-Acetylputrescine <=> N4-Acetylaminobutanal. N-Acetylputrescine + H2O + Oxygen <=> N4-Acetylaminobutanal + Ammonia + Hydrogen peroxide (R04025, EC 1.4.3.4). Catalysed by monoamine oxidase: Kim5_PB00395.
3. N4-Acetylaminobutanal <=> 4-Acetamidobutanoate. N4-Acetylaminobutanal + NAD+ + H2O <=> 4-Acetamidobutanoate + NADH + H+ (R05050, EC 1.2.1.3). Catalysed by aldehyde dehydrogenase (NAD+): Kim5_PC00331, Kim5_PC00537.
4. 4-Acetamidobutanoate <=> 4-Aminobutanoate. Reaction R01987. No gene is listed for this step.

Reaction sequence 97 (genes listed for only part of it)
1. D-Galactose <=> alpha-D-Galactose (R10619, EC 5.1.3.3). Catalysed by aldose 1-epimerase: Kim5_CH04056, galM (Kim5_CH04400).
2. alpha-D-Galactose <=> alpha-D-Galactose 1-phosphate. Reaction R01092. No gene is listed for this step.
3. alpha-D-Galactose 1-phosphate + UDP-glucose <=> UDP-alpha-D-galactose + D-Glucose 1-phosphate. Reaction R00955. No gene is listed for this step.
4. UDP-alpha-D-galactose <=> UDP-glucose. UDP-glucose <=> UDP-alpha-D-galactose (R00291, EC 5.1.3.2). Catalysed by UDP-glucose 4-epimerase: exoB-2 (Kim5_CH00603), Kim5_CH00870, Kim5_CH03467, Kim5_CH03818, exoB-3 (Kim5_CH04349), Kim5_PD00366.

Reaction sequence 98 (genes listed for only part of it)
1. L-Lysine <=> N6-Hydroxy-L-lysine. L-Lysine + Oxygen + NADPH + H+ <=> N6-Hydroxy-L-lysine + NADP+ + H2O (R00448, EC 1.14.13.59). Catalysed by lysine N6-hydroxylase: Kim5_PA00462, iucD (Kim5_PC00465).
2. N6-Hydroxy-L-lysine <=> N6-Acetyl-N6-hydroxy-L-lysine. Acetyl-CoA + N6-Hydroxy-L-lysine <=> CoA + N6-Acetyl-N6-hydroxy-L-lysine (R03168, EC 2.3.1.102). Catalysed by acetyl CoA:N6-hydroxylysine acetyl transferase: iucB (Kim5_PC00468).
3. N6-Acetyl-N6-hydroxy-L-lysine + Citrate <=> N2-Citryl-N6-acetyl-N6-hydroxy-L-lysine. Reaction R10090. No gene is listed for this step.
4. N2-Citryl-N6-acetyl-N6-hydroxy-L-lysine <=> Aerobactin. Reaction R10091. No gene is listed for this step.

Further reactions
3-Hydroxypropionyl-CoA <=> Propenoyl-CoA. 3-Hydroxypropionyl-CoA <=> Propenoyl-CoA + H2O (R03045, EC 4.2.1.17). Catalysed by enoyl-CoA hydratase: fadB; 3-hydroxyacyl-CoA dehydrogenase / enoyl-CoA hydratase / 3-hydroxybutyryl-CoA epimerase: fadJ.
Catechol <=> 2-Hydroxymuconate semialdehyde. Catechol + Oxygen <=> 2-Hydroxymuconate semialdehyde (R00816, EC 1.13.11.2). Catalysed by catechol 2,3-dioxygenase: Kim5_CH02340; catechol 2,3-dioxygenase: Kim5_CH01385.
4-Methylcatechol <=> 2-Hydroxy-5-methyl-cis,cis-muconic semialdehyde. 4-Methylcatechol + Oxygen <=> 2-Hydroxy-5-methyl-cis,cis-muconic semialdehyde (R05295, EC 1.13.11.2). Catalysed by catechol 2,3-dioxygenase: Kim5_CH02340; catechol 2,3-dioxygenase: Kim5_CH01385.
Acetoacetyl-CoA <=> (R)-3-Hydroxybutanoyl-CoA. (R)-3-Hydroxybutanoyl-CoA + NADP+ <=> Acetoacetyl-CoA + NADPH + H+ (R01977, EC 1.1.1.36). Catalysed by acetoacetyl-CoA reductase: phbB (Kim5_CH04385).
(2S)-Ethylmalonyl-CoA <=> (2R)-Ethylmalonyl-CoA (R09979, EC 5.1.99.1). Catalysed by methylmalonyl-CoA/ethylmalonyl-CoA epimerase: Kim5_CH01744.
2-Oxoglutarate <=> L-Glutamate. L-Glutamate + NADP+ + H2O <=> 2-Oxoglutarate + Ammonia + NADPH + H+ (R00248, EC 1.4.1.13). Catalysed by glutamate synthase (NADPH) large chain: gltB (Kim5_CH03907); glutamate synthase (NADPH) small chain: gltD (Kim5_CH03906).
5'-Methylthioadenosine <=> 5-Methylthio-D-ribose. 5'-Methylthioadenosine + H2O <=> Adenine + 5-Methylthio-D-ribose (R01401, EC 3.2.2.9). Catalysed by adenosylhomocysteine nucleosidase: Kim5_CH00311.
5'-Methylthioadenosine <=> S-Methyl-5-thio-D-ribose 1-phosphate. 5'-Methylthioadenosine + Orthophosphate <=> Adenine + S-Methyl-5-thio-D-ribose 1-phosphate (R01402, EC 2.4.2.28). Catalysed by purine-nucleoside/S-methyl-5'-thioadenosine phosphorylase / adenosine deaminase: Kim5_CH03283.
4-Methylthio-2-oxobutanoic acid <=> L-Methionine. 4-Methylthio-2-oxobutanoic acid + L-Glutamate <=> L-Methionine + 2-Oxoglutarate (R07396, EC 2.6.1.57). Catalysed by aromatic-amino-acid transaminase: Kim5_PC00262.
Geranylgeranyl diphosphate <=> Prephytoene diphosphate. 2 Geranylgeranyl diphosphate <=> Diphosphate + Prephytoene diphosphate (R02065, EC 2.5.1.32). Catalysed by 15-cis-phytoene synthase: Kim5_CH01970.
Prephytoene diphosphate <=> 15-cis-Phytoene. Prephytoene diphosphate <=> Diphosphate + 15-cis-Phytoene (R04218, EC 2.5.1.32). Catalysed by 15-cis-phytoene synthase: Kim5_CH01970.
(5S,6S)-6-Amino-5-hydroxycyclohexa-1,3-diene-1-carboxylate <=> (1R,6S)-6-Amino-5-oxocyclohex-2-ene-1-carboxylate (R09707, EC 5.3.3.17). Catalysed by trans-2,3-dihydro-3-hydroxyanthranilate isomerase: Kim5_CH02928, Kim5_CH03829.
5-Oxopentanoate <=> Glutarate. 5-Oxopentanoate + NAD+ + H2O <=> Glutarate + NADH + H+ (R02401, EC 1.2.1.20). Catalysed by succinate-semialdehyde dehydrogenase / glutarate-semialdehyde dehydrogenase: gabD-1, Kim5_CH02256, gabD-2, Kim5_PC00333, Kim5_PC00533, Kim5_PD00035.
Glutarate <=> Glutaryl-CoA. Glutarate + Succinyl-CoA <=> Glutaryl-CoA + Succinate (R13035, EC 2.8.3.-). Catalysed by glutaryl-CoA transferase: Kim5_CH03093.
Glutaryl-CoA <=> Crotonoyl-CoA. Glutaryl-CoA + Electron-transferring flavoprotein <=> Crotonoyl-CoA + Reduced electron-transferring flavoprotein + CO2 (R02488, EC 1.3.8.6). Catalysed by glutaryl-CoA dehydrogenase: gcdH-1 (Kim5_CH02332), gcdH-2 (Kim5_PB00253).
(1R,6R)-6-Hydroxy-2-succinylcyclohexa-2,4-diene-1-carboxylate <=> 2-Succinylbenzoate. 2-Succinylbenzoate + H2O <=> (1R,6R)-6-Hydroxy-2-succinylcyclohexa-2,4-diene-1-carboxylate (R04031, EC 4.2.1.113). Catalysed by o-succinylbenzoate synthase: menC (Kim5_CH00056).
2-Phosphoglycolate <=> Glycolate. 2-Phosphoglycolate + H2O <=> Glycolate + Orthophosphate (R01334, EC 3.1.3.18). Catalysed by phosphoglycolate phosphatase: Kim5_CH00963, Kim5_CH02370, gph (Kim5_CH02504).
Glycolate + Oxygen <=> Glyoxylate + Hydrogen peroxide (R00475, EC 1.1.3.15). Catalysed by glycolate dehydrogenase FAD-linked subunit: glcD (Kim5_CH00925); glycolate dehydrogenase FAD-binding subunit: glcE (Kim5_CH00926); glycolate dehydrogenase iron-sulfur subunit: glcF (Kim5_CH00927).
Hydroxypyruvate <=> D-Glycerate. D-Glycerate + NADP+ <=> Hydroxypyruvate + NADPH + H+ (R01392, EC 1.1.1.79, 1.1.1.81). Catalysed by glyoxylate/hydroxypyruvate reductase: ghrA-1, ghrA-2.
Demethylmenaquinol <=> Menaquinol. Demethylmenaquinol + S-Adenosyl-L-methionine <=> Menaquinol + S-Adenosyl-L-homocysteine (R09736, EC 2.1.1.163). Catalysed by demethylmenaquinone methyltransferase / 2-methoxy-6-polyprenyl-1,4-benzoquinol methylase: ubiE.
Xylitol <=> D-Xylulose. Xylitol + NAD+ <=> D-Xylulose + NADH + H+ (R01896, EC 1.1.1.14, 1.1.1.9). Catalysed by L-iditol 2-dehydrogenase: Kim5_PA00501; D-xylulose reductase: Kim5_PB00159, Kim5_PB00249.
D-Xylulose <=> D-Xylulose 5-phosphate. ATP + D-Xylulose <=> ADP + D-Xylulose 5-phosphate (R01639, EC 2.7.1.17). Catalysed by xylulokinase: xylB (Kim5_CH04011).
trans-Cinnamate <=> cis-3-(3-Carboxyethenyl)-3,5-cyclohexadiene-1,2-diol. trans-Cinnamate + Oxygen + NADH + H+ <=> cis-3-(3-Carboxyethenyl)-3,5-cyclohexadiene-1,2-diol + NAD+ (R06783, EC 1.14.12.19). Catalysed by 3-phenylpropionate/trans-cinnamate dioxygenase ferredoxin reductase component: Kim5_CH01513, Kim5_CH02784, Kim5_PB00436, Kim5_PC00158; 3-phenylpropionate/trans-cinnamate dioxygenase ferredoxin component: Kim5_CH02782, Kim5_PB00437, Kim5_PC00091.
4-Methylbenzyl alcohol <=> p-Tolualdehyde. 4-Methylbenzyl alcohol + NAD+ <=> p-Tolualdehyde + NADH + H+ (R05282, EC 1.1.1.90). Catalysed by aryl-alcohol dehydrogenase: Kim5_PA00194, Kim5_PA00200.
2-Methylbenzyl alcohol <=> 2-Methylbenzaldehyde. 2-Methylbenzyl alcohol + NAD+ <=> 2-Methylbenzaldehyde + NADH + H+ (R05348, EC 1.1.1.90). Catalysed by aryl-alcohol dehydrogenase: Kim5_PA00194, Kim5_PA00200.
3-Methylbenzyl alcohol <=> 3-Methylbenzaldehyde. 3-Methylbenzyl alcohol + NAD+ <=> 3-Methylbenzaldehyde + NADH + H+ (R05347, EC 1.1.1.90). Catalysed by aryl-alcohol dehydrogenase: Kim5_PA00194, Kim5_PA00200.
5-Carboxy-2-pentenoyl-CoA <=> (3S)-3-Hydroxyadipyl-CoA. 5-Carboxy-2-pentenoyl-CoA + H2O <=> (3S)-3-Hydroxyadipyl-CoA (R06942, EC 4.2.1.17). Catalysed by enoyl-CoA hydratase: fadB; 3-hydroxyacyl-CoA dehydrogenase / enoyl-CoA hydratase / 3-hydroxybutyryl-CoA epimerase: fadJ.
(3S)-3-Hydroxyadipyl-CoA <=> 3-Oxoadipyl-CoA. (3S)-3-Hydroxyadipyl-CoA + NAD+ <=> 3-Oxoadipyl-CoA + NADH + H+ (R06941, EC 1.1.1.157, 1.1.1.35). Catalysed by 3-hydroxybutyryl-CoA dehydrogenase: hbdA-1 (Kim5_CH02331), hbdA-2 (Kim5_CH04143); 3-hydroxyacyl-CoA dehydrogenase / enoyl-CoA hydratase / 3-hydroxybutyryl-CoA epimerase: fadJ.
Coproporphyrin III <=> Fe-coproporphyrin III. Fe-coproporphyrin III + 2 H+ <=> Coproporphyrin III + Fe2+ (R11329, EC 4.99.1.9). Catalysed by protoporphyrin/coproporphyrin ferrochelatase: hemH.
L-Galactose <=> L-Galactono-1,4-lactone. L-Galactose + NAD+ <=> L-Galactono-1,4-lactone + NADH + H+ (R07675, EC 1.1.1.122). Catalysed by D-threo-aldose 1-dehydrogenase: Kim5_CH00523, Kim5_PC00388.
Glycine <=> 5-Aminolevulinate. Succinyl-CoA + Glycine <=> 5-Aminolevulinate + CoA + CO2 (R00830, EC 2.3.1.37). Catalysed by 5-aminolevulinate synthase: hemA (Kim5_CH04204).
Sirohydrochlorin <=> Siroheme. Siroheme + 2 H+ <=> Fe2+ + Sirohydrochlorin (R02864, EC 4.99.1.4). Catalysed by uroporphyrin-III C-methyltransferase / precorrin-2 dehydrogenase / sirohydrochlorin ferrochelatase: cysG.
N-Acetyl-L-citrulline <=> L-Citrulline. N-Acetyl-L-citrulline + H2O <=> Acetate + L-Citrulline (R09107, EC 3.5.1.16). Catalysed by acetylornithine deacetylase: argE.
Anthraniloyl-CoA <=> 2-Methylquinolin-4-ol. Anthraniloyl-CoA + 2 Malonyl-CoA <=> 2-Methylquinolin-4-ol + 3 CO2 + 3 CoA (R12049, EC 2.3.1.-). Catalysed by acyl carrier protein: acpP (Kim5_CH01578).
Indoleglycerol phosphate <=> Indole. Indoleglycerol phosphate <=> Indole + D-Glyceraldehyde 3-phosphate (R02340, EC 4.2.1.20). Catalysed by tryptophan synthase alpha chain: trpA; tryptophan synthase beta chain: trpB.
Nitrogen <=> Ammonia. 16 ATP + Nitrogen + 8 Reduced ferredoxin + 8 H+ + 16 H2O <=> 16 Orthophosphate + 16 ADP + 8 Oxidized ferredoxin + 2 Ammonia + Hydrogen (R05185, EC 1.18.6.1). Catalysed by nitrogenase molybdenum-iron protein alpha chain: nifD-1 (Kim5_PA00323), nifD-2 (Kim5_PA00450); nitrogenase iron protein NifH: nifH-1 (Kim5_PA00324), nifH-2 (Kim5_PA00382), nifH-3 (Kim5_PA00451); nitrogenase molybdenum-iron protein beta chain: nifK-1 (Kim5_PA00322), nifK-2 (Kim5_PA00449).
Acetate <=> Acetyl phosphate. ATP + Acetate <=> ADP + Acetyl phosphate (R00315, EC 2.7.2.1). Catalysed by acetate kinase: ackA (Kim5_CH03732).
Acetate <=> Acetyl-CoA. ATP + Acetate + CoA <=> AMP + Diphosphate + Acetyl-CoA (R00235, EC 6.2.1.1). Catalysed by acetyl-CoA synthetase: Kim5_CH04121, acsA-1 (Kim5_CH04477), acsA-2 (Kim5_PC00505).
L-Gulonate <=> L-Gulono-1,4-lactone. L-Gulono-1,4-lactone + H2O <=> L-Gulonate (R02933, EC 3.1.1.17). Catalysed by gluconolactonase: Kim5_CH04067, Kim5_PD00514, Kim5_PD00550.
5,10-Methylenetetrahydrofolate <=> 5-Methyltetrahydrofolate. 5-Methyltetrahydrofolate + NAD+ <=> 5,10-Methylenetetrahydrofolate + NADH + H+ (R07168, EC 1.5.1.54). Catalysed by methylenetetrahydrofolate reductase (NADH): metF (Kim5_CH03086).
L-4-Hydroxyphenylglycine + L-Arginine + L-Serine <=> Nocardicin G. 5 ATP + 3 L-4-Hydroxyphenylglycine + L-Arginine + L-Serine + H2O <=> 5 AMP + 5 Diphosphate + Nocardicin G + L-4-Hydroxyphenylglycyl-L-arginine (R10880). Catalysed by MbtH protein: Kim5_PC00467.
5-Aminopentanal <=> 5-Aminopentanoate. 5-Aminopentanal + NAD+ + H2O <=> 5-Aminopentanoate + NADH + H+ (R12215, EC 1.2.1.19). Catalysed by aminobutyraldehyde dehydrogenase: prr-1 (Kim5_CH04027), prr-2 (Kim5_PD00138).
Thiamine <=> Thiamin diphosphate. ATP + Thiamine <=> AMP + Thiamin diphosphate (R00619, EC 2.7.6.2). Catalysed by thiamine pyrophosphokinase: Kim5_CH04396.
2-trans,6-trans-Farnesal <=> Farnesoic acid. 2-trans,6-trans-Farnesal + NAD+ + H2O <=> Farnesoic acid + NADH + H+ (R08146, EC 1.2.1.3). Catalysed by aldehyde dehydrogenase (NAD+): Kim5_PC00331, Kim5_PC00537.
Pimeloyl-[acyl-carrier protein] <=> 8-Amino-7-oxononanoate. Pimeloyl-[acyl-carrier protein] + L-Alanine <=> 8-Amino-7-oxononanoate + Acyl-carrier protein + CO2 (R10124, EC 2.3.1.47). Catalysed by 8-amino-7-oxononanoate synthase: Kim5_PD00243.
Pimeloyl-CoA <=> 8-Amino-7-oxononanoate. Pimeloyl-CoA + L-Alanine <=> 8-Amino-7-oxononanoate + CoA + CO2 (R03210, EC 2.3.1.47). Catalysed by 8-amino-7-oxononanoate synthase: Kim5_PD00243.
5-Hydroxyisourate <=> 5-Hydroxy-2-oxo-4-ureido-2,5-dihydro-1H-imidazole-5-carboxylate. 5-Hydroxyisourate + H2O <=> 5-Hydroxy-2-oxo-4-ureido-2,5-dihydro-1H-imidazole-5-carboxylate (R06601, EC 3.5.2.17). Catalysed by 5-hydroxyisourate hydrolase: Kim5_CH03411.
(S)-Allantoin <=> Allantoate. (S)-Allantoin + H2O <=> Allantoate (R02425, EC 3.5.2.5). Catalysed by allantoinase: Kim5_CH00370; allantoinase: Kim5_CH03415.
Maleic acid <=> Fumarate (R01087, EC 5.2.1.1). Catalysed by maleate isomerase: eutA (Kim5_PC00187).
L-Threonine <=> 2-Oxobutanoate. L-Threonine <=> 2-Oxobutanoate + Ammonia (R00996, EC 4.3.1.19). Catalysed by threonine dehydratase: ilvA, Kim5_CH03878, eutB, tdcB; L-serine/L-threonine ammonia-lyase: Kim5_CH04460.
(Gal)1 (GlcNAc)2 (S)1 <=> (Gal)1 (GlcNAc)1 (S)1. G13074 + H2O <=> G01391 + N-Acetyl-D-glucosamine (R07809, EC 3.2.1.52). Catalysed by hexosaminidase: Kim5_PB00386.
(Gal)1 (GlcNAc)2 (S)2 <=> (Gal)1 (GlcNAc)1 (S)1. G13073 + H2O <=> G01391 + N-Acetyl-D-glucosamine 6-sulfate (R07810, EC 3.2.1.52). Catalysed by hexosaminidase: Kim5_PB00386.
S-Adenosyl-L-homocysteine <=> S-Ribosyl-L-homocysteine. S-Adenosyl-L-homocysteine + H2O <=> S-Ribosyl-L-homocysteine + Adenine (R00194, EC 3.2.2.9). Catalysed by adenosylhomocysteine nucleosidase: Kim5_CH00311.
7,8-Dihydroneopterin 3'-triphosphate <=> 6-Pyruvoyltetrahydropterin. 7,8-Dihydroneopterin 3'-triphosphate <=> 6-Pyruvoyltetrahydropterin + Triphosphate (R04286, EC 4.2.3.12). Catalysed by 6-pyruvoyltetrahydropterin/6-carboxytetrahydropterin synthase: queD.
Ammonia <=> L-Glutamine. ATP + L-Glutamate + Ammonia <=> ADP + Orthophosphate + L-Glutamine (R00253, EC 6.3.1.2). Catalysed by glutamine synthetase: Kim5_CH00730, Kim5_CH01483, glnA (Kim5_CH02213), Kim5_CH03102, glnII (Kim5_CH03372).
(2R)-3-Sulfolactate <=> 3-Sulfopyruvate. (2R)-3-Sulfolactate + NAD+ <=> 3-Sulfopyruvate + NADH + H+ (R07136, EC 1.1.1.37). Catalysed by malate dehydrogenase: mdh.
Propanoyl-CoA <=> Propenoyl-CoA. Electron-transferring flavoprotein + Propanoyl-CoA <=> Reduced electron-transferring flavoprotein + Propenoyl-CoA (R04432, EC 1.3.8.1). Catalysed by butyryl-CoA dehydrogenase: Kim5_PD00069.
3-Oxopropanoate <=> Acetyl-CoA. 3-Oxopropanoate + CoA + NAD+ <=> Acetyl-CoA + CO2 + NADH + H+ (R00705, EC 1.2.1.18, 1.2.1.27). Catalysed by malonate-semialdehyde dehydrogenase (acetylating) / methylmalonate-semialdehyde dehydrogenase: iolA (Kim5_CH00841).
3-Oxopropanoate <=> Acetyl-CoA. 3-Oxopropanoate + CoA + NADP+ <=> Acetyl-CoA + CO2 + NADPH + H+ (R00706, EC 1.2.1.18). Catalysed by malonate-semialdehyde dehydrogenase (acetylating) / methylmalonate-semialdehyde dehydrogenase: iolA.
Reduced FMN <=> FMN. Reduced FMN + NAD+ <=> FMN + NADH + H+ (R05705, EC 1.5.1.36). Catalysed by flavin-dependent trigonelline monooxygenase, reductase component: Kim5_PD00027.
5-Carboxymethyl-2-hydroxymuconate <=> 5-Carboxy-2-oxohept-3-enedioate (R04379, EC 5.3.3.10). Catalysed by 5-carboxymethyl-2-hydroxymuconate isomerase: Kim5_CH02057.
D-Galacturonate <=> D-Tagaturonate (R01983, EC 5.3.1.12). Catalysed by glucuronate isomerase: uxaC.
Acetoacetate <=> (R)-3-Hydroxybutanoate. (R)-3-Hydroxybutanoate + NAD+ <=> Acetoacetate + NADH + H+ (R01361, EC 1.1.1.30). Catalysed by 3-hydroxybutyrate dehydrogenase: bdhA (Kim5_CH03390).
Uracil <=> (Z)-3-Ureidoacrylate peracid. Uracil + Reduced FMN + Oxygen <=> (Z)-3-Ureidoacrylate peracid + FMN (R09936, EC 1.14.99.46). Catalysed by flavin reductase: rutF (Kim5_PA00185).
3-Aminopropanal <=> beta-Alanine. 3-Aminopropanal + NAD+ + H2O <=> beta-Alanine + NADH + H+ (R00904, EC 1.2.1.3). Catalysed by aldehyde dehydrogenase (NAD+): Kim5_PC00331, Kim5_PC00537.
CDP-3,6-dideoxy-D-glucose <=> CDP-3,6-dideoxy-D-mannose (R04266, EC 5.1.3.10). Catalysed by CDP-paratose 2-epimerase: Kim5_PD00342.
1D-myo-Inositol 3-phosphate <=> myo-Inositol. 1D-myo-Inositol 3-phosphate + H2O <=> myo-Inositol + Orthophosphate (R01187, EC 3.1.3.25). Catalysed by myo-inositol-1(or 4)-monophosphatase: Kim5_CH00960, Kim5_CH01214, suhB-1 (Kim5_CH03844), suhB-2 (Kim5_PD00440), Kim5_PD00455.
Agmatine <=> Putrescine. Agmatine + H2O <=> Putrescine + Urea (R01157, EC 3.5.3.11). Catalysed by agmatinase: speB-1 (Kim5_CH01694).
L-Tyrosine <=> 3,4-Dihydroxy-L-phenylalanine. L-Tyrosine + Oxygen <=> 3,4-Dihydroxy-L-phenylalanine + H2O (R00731, EC 1.14.18.1). Catalysed by tyrosinase: melA (Kim5_PA00147), Kim5_PD00094.
6-Phospho-D-gluconate <=> 2-Dehydro-3-deoxy-6-phospho-D-gluconate. 6-Phospho-D-gluconate <=> 2-Dehydro-3-deoxy-6-phospho-D-gluconate + H2O (R02036, EC 4.2.1.12). Catalysed by phosphogluconate dehydratase: edd (Kim5_CH00726).
Sulfate <=> Adenylyl sulfate. ATP + Sulfate <=> Diphosphate + Adenylyl sulfate (R00529, EC 2.7.7.4). Catalysed by sulfate adenylyltransferase subunit 1: cysN (Kim5_CH01259); sulfate adenylyltransferase subunit 2: cysD (Kim5_CH01260).
3'-Phosphoadenylyl sulfate <=> Sulfite. Thioredoxin + 3'-Phosphoadenylyl sulfate <=> Thioredoxin disulfide + Sulfite + Adenosine 3',5'-bisphosphate (R02021, EC 1.8.4.8). Catalysed by phosphoadenosine phosphosulfate reductase: cysH (Kim5_CH01261).
Sulfite <=> Hydrogen sulfide. Hydrogen sulfide + 3 NADP+ + 3 H2O <=> Sulfite + 3 NADPH + 3 H+ (R00858, EC 1.8.1.2). Catalysed by sulfite reductase (NADPH) hemoprotein beta-component: Kim5_CH02124.
1-Acyl-sn-glycerol 3-phosphate <=> Phosphatidate. Phosphatidate + CoA <=> 1-Acyl-sn-glycerol 3-phosphate + Acyl-CoA (R02241, EC 2.3.1.51). Catalysed by 1-acyl-sn-glycerol-3-phosphate acyltransferase: Kim5_CH04155.
1-Pyrroline-4-hydroxy-2-carboxylate <=> 2,5-Dioxopentanoate. 1-Pyrroline-4-hydroxy-2-carboxylate + H2O <=> 2,5-Dioxopentanoate + Ammonia (R02280, EC 3.5.4.22). Catalysed by 1-pyrroline-4-hydroxy-2-carboxylate deaminase: Kim5_PD00045.
2,5-Dioxopentanoate <=> 2-Oxoglutarate. 2,5-Dioxopentanoate + NADP+ + H2O <=> 2-Oxoglutarate + NADPH + H+ (R00264, EC 1.2.1.3). Catalysed by aldehyde dehydrogenase (NAD+): Kim5_PC00331, Kim5_PC00537.
3-(Methylthio)propanoyl-CoA <=> 3-(Methylthio)acryloyl-CoA. 3-(Methylthio)propanoyl-CoA + Acceptor <=> 3-(Methylthio)acryloyl-CoA + Reduced acceptor (R11130, EC 1.3.99.41). Catalysed by 3-(methylsulfanyl)propanoyl-CoA dehydrogenase: Kim5_CH00591, Kim5_CH01025.
dTDP-4-oxo-6-deoxy-D-glucose <=> dTDP-4-amino-4,6-dideoxy-D-galactose. dTDP-4-amino-4,6-dideoxy-D-galactose + 2-Oxoglutarate <=> dTDP-4-oxo-6-deoxy-D-glucose + L-Glutamate (R04438, EC 2.6.1.59). Catalysed by dTDP-4-amino-4,6-dideoxygalactose transaminase: Kim5_CH00892.
Prephenate <=> 3-(4-Hydroxyphenyl)pyruvate. Prephenate + NAD+ <=> 3-(4-Hydroxyphenyl)pyruvate + CO2 + NADH + H+ (R01728, EC 1.3.1.12). Catalysed by cyclohexadieny/prephenate dehydrogenase: tyrC.
Benzyl alcohol <=> Benzaldehyde. Benzyl alcohol + NAD+ <=> Benzaldehyde + NADH + H+ (R01763, EC 1.1.1.90). Catalysed by aryl-alcohol dehydrogenase: Kim5_PA00194, Kim5_PA00200.
L-Arogenate <=> L-Phenylalanine. L-Arogenate <=> L-Phenylalanine + H2O + CO2 (R00691, EC 4.2.1.51). Catalysed by prephenate dehydratase: Kim5_CH00148.
UDP-glucose <=> UDP-6-sulfoquinovose. UDP-glucose + Sulfite <=> UDP-6-sulfoquinovose + H2O (R05775, EC 3.13.1.1). Catalysed by UDP-sulfoquinovose synthase: Kim5_CH03790.
N-Acetyl-D-glucosamine <=> N-Acetyl-D-glucosamine 6-phosphate. ATP + N-Acetyl-D-glucosamine <=> ADP + N-Acetyl-D-glucosamine 6-phosphate (R01201, EC 2.7.1.59). Catalysed by N-acetylglucosamine kinase: Kim5_CH04049.
UDP-glucuronate <=> UDP-D-galacturonate (R01385, EC 5.1.3.6). Catalysed by UDP-glucuronate 4-epimerase: lpsL (Kim5_CH03520).
Hexadecanoic acid <=> Palmitoyl-CoA. ATP + Hexadecanoic acid + CoA <=> AMP + Palmitoyl-CoA + Diphosphate (R01280, EC 6.2.1.3). Catalysed by long-chain-fatty-acid---CoA ligase: fadD (Kim5_CH00508), Kim5_PD00143.
Ubiquinone + NADH + H+ => Ubiquinol + NAD+. Ubiquinone + NADH + H+ + 4 H+ <=> Ubiquinol + NAD+ + 4 H+ (R11945, EC 7.1.1.2). Catalysed by NADH-quinone oxidoreductase subunit A: nuoA-1 (Kim5_CH01726), nuoA-2 (Kim5_CH03682); NADH-quinone oxidoreductase subunit B: nuoB-1 (Kim5_CH01727), nuoB-2 (Kim5_CH02695), nuoB-3 (Kim5_CH03683); NADH-quinone oxidoreductase subunit C: nuoC-1 (Kim5_CH01728), nuoC-2 (Kim5_CH03684); NADH-quinone oxidoreductase subunit D: nuoD-1 (Kim5_CH01729), nuoD-2 (Kim5_CH03685); NADH-quinone oxidoreductase subunit E: nuoE-1 (Kim5_CH01731), Kim5_CH01733, nuoE-2 (Kim5_CH03686); NADH-quinone oxidoreductase subunit F: nuoF-1 (Kim5_CH01732), nuoF-2 (Kim5_CH03687); NADH-quinone oxidoreductase subunit G: nuoG-1 (Kim5_CH01734), nuoG-2 (Kim5_CH03688); NADH-quinone oxidoreductase subunit H: nuoH-1 (Kim5_CH01735), nuoH-2 (Kim5_CH03691); NADH-quinone oxidoreductase subunit I: nuoI-1 (Kim5_CH01736), nuoI-2 (Kim5_CH03690); NADH-quinone oxidoreductase subunit J: nuoJ-1 (Kim5_CH01737), nuoJ-2 (Kim5_CH03675); NADH-quinone oxidoreductase subunit K: nuoK-1 (Kim5_CH01738), nuoK-2 (Kim5_CH03676); NADH-quinone oxidoreductase subunit L: nuoL (Kim5_CH01739); NADH-quinone oxidoreductase subunit M: nuoM-1 (Kim5_CH01740), nuoM-2 (Kim5_CH03680); NADH-quinone oxidoreductase subunit N: nuoN-1 (Kim5_CH01741), nuoN-2 (Kim5_CH03681).
D-Ribose 5-phosphate <=> 5-Phospho-alpha-D-ribose 1-diphosphate. ATP + D-Ribose 5-phosphate <=> AMP + 5-Phospho-alpha-D-ribose 1-diphosphate (R01049, EC 2.7.6.1). Catalysed by ribose-phosphate pyrophosphokinase: prs (Kim5_CH03286).
2-Oxoadipate <=> Glutaryl-CoA. 2-Oxoadipate + CoA + NAD+ <=> Glutaryl-CoA + CO2 + NADH + H+ (R01933, EC 1.2.1.-). Catalysed by dihydrolipoyl dehydrogenase: lpdA, Kim5_CH04241, lpdV; 2-oxoglutarate dehydrogenase E2 component (dihydrolipoamide succinyltransferase): sucB.
3-Dehydroshikimate <=> 3,4-Dihydroxybenzoate. 3-Dehydroshikimate <=> 3,4-Dihydroxybenzoate + H2O (R01627, EC 4.2.1.118). Catalysed by 3-dehydroshikimate dehydratase: Kim5_CH00101, Kim5_PB00198, Kim5_PD00634.
6-Deoxy-6-sulfo-D-fructose <=> 6-Deoxy-6-sulfo-D-fructose 1-phosphate. ATP + 6-Deoxy-6-sulfo-D-fructose <=> ADP + 6-Deoxy-6-sulfo-D-fructose 1-phosphate (R10970, EC 2.7.1.184). Catalysed by sulfofructose kinase: Kim5_PC00109.
Malonyl-[acyl-carrier protein] + Hexadecanoyl-[acp] <=> 3-Oxostearoyl-[acp]. Hexadecanoyl-[acp] + Malonyl-[acyl-carrier protein] <=> 3-Oxostearoyl-[acp] + Acyl-carrier protein + CO2 (R07762, EC 2.3.1.179, 2.3.1.41). Catalysed by 3-oxoacyl-[acyl-carrier-protein] synthase I: fabB, Kim5_PC00558; 3-oxoacyl-[acyl-carrier-protein] synthase II: fabF-1, fabF-2, fabF-3, Kim5_CH02603.
3-Oxostearoyl-[acp] <=> (3R)-3-Hydroxyoctadecanoyl-[acyl-carrier protein]. 3-Oxostearoyl-[acp] + NADPH + H+ <=> (3R)-3-Hydroxyoctadecanoyl-[acyl-carrier protein] + NADP+ (R07763, EC 1.1.1.100). Catalysed by 3-oxoacyl-[acyl-carrier protein] reductase: Kim5_CH01226, Kim5_CH01474, nodG, Kim5_CH02958, Kim5_CH03627, Kim5_CH04221, Kim5_PB00199, fabG-3, fabG-4.
(3R)-3-Hydroxyoctadecanoyl-[acyl-carrier protein] <=> (2E)-Octadecenoyl-[acp]. (3R)-3-Hydroxyoctadecanoyl-[acyl-carrier protein] <=> (2E)-Octadecenoyl-[acp] + H2O (R07764, EC 2.3.1.-, 4.2.1.-). Catalysed by 3-hydroxyacyl-[acyl-carrier-protein] dehydratase: fabZ, Kim5_CH02604.
(2E)-Octadecenoyl-[acp] <=> Octadecanoyl-[acyl-carrier protein]. (2E)-Octadecenoyl-[acp] + NADH + H+ <=> Octadecanoyl-[acyl-carrier protein] + NAD+ (R07765, EC 1.3.1.9). Catalysed by enoyl-[acyl-carrier protein] reductase I: fabI-1, fabI-2.
Retinol <=> Retinal. Retinol + NAD+ <=> Retinal + NADH + H+ (R02124, EC 1.1.1.1). Catalysed by S-(hydroxymethyl)glutathione dehydrogenase / alcohol dehydrogenase: adhI-1 (Kim5_CH02362), adhI-2 (Kim5_PC00372); alcohol dehydrogenase, propanol-preferring: Kim5_PA00075.
CoA <=> Acyl-carrier protein. CoA + Apo-[acyl-carrier protein] <=> Adenosine 3',5'-bisphosphate + Acyl-carrier protein (R01625, EC 2.7.8.7, 2.7.8.-). Catalysed by holo-[acyl-carrier protein] synthase: acpS (Kim5_CH01526); 4'-phosphopantetheinyl transferase: Kim5_PC00464.
Pantetheine 4'-phosphate <=> Dephospho-CoA. Dephospho-CoA + H2O <=> Pantetheine 4'-phosphate + AMP (R03036, EC 3.6.1.9). Catalysed by nucleoside triphosphate diphosphatase: mazG (Kim5_CH02120).
Acetyl-CoA <=> Malonyl-CoA. Malonyl-CoA <=> Acetyl-CoA + CO2 (R00233, EC 4.1.1.9). Catalysed by malonyl-CoA decarboxylase: matA (Kim5_CH01041).
Acetoacetyl-CoA <=> Acetoacetate. Succinyl-CoA + Acetoacetate <=> Succinate + Acetoacetyl-CoA (R00410, EC 2.8.3.5). Catalysed by 3-oxoacid CoA-transferase subunit A: lpsI (Kim5_PD00146); 3-oxoacid CoA-transferase subunit B: lpsJ (Kim5_PD00147).
Acetoacetyl-CoA <=> Acetoacetate. ATP + Acetoacetate + CoA <=> AMP + Diphosphate + Acetoacetyl-CoA (R01357, EC 6.2.1.16). Catalysed by acetoacetyl-CoA synthetase: Kim5_CH00745.
Acetoacetyl-CoA <=> (S)-3-Hydroxybutanoyl-CoA. (S)-3-Hydroxybutanoyl-CoA + NADP+ <=> Acetoacetyl-CoA + NADPH + H+ (R01976, EC 1.1.1.157). Catalysed by 3-hydroxybutyryl-CoA dehydrogenase: hbdA-1, hbdA-2.
(S)-3-Hydroxybutanoyl-CoA <=> (R)-3-Hydroxybutanoyl-CoA (R03276, EC 5.1.2.3). Catalysed by 3-hydroxyacyl-CoA dehydrogenase / enoyl-CoA hydratase / 3-hydroxybutyryl-CoA epimerase: fadJ.
(R)-3-Hydroxybutanoyl-CoA <=> Poly-beta-hydroxybutyrate. n (R)-3-Hydroxybutanoyl-CoA <=> Poly-beta-hydroxybutyrate + n CoA (R04254, EC 2.3.1.304). Catalysed by poly[(R)-3-hydroxyalkanoate] polymerase subunit PhaC: phbC (Kim5_CH02012).
Poly-beta-hydroxybutyrate <=> (R)-3-((R)-3-Hydroxybutanoyloxy)butanoate. Poly-beta-hydroxybutyrate + H2O <=> Poly[(R)-3-hydroxybutanoate]x + (R)-3-((R)-3-Hydroxybutanoyloxy)butanoate (R05118, EC 3.1.1.75). Catalysed by poly(3-hydroxybutyrate) depolymerase: Kim5_CH00017.
3-Oxopropanoate <=> beta-Alanine. L-Alanine + 3-Oxopropanoate <=> Pyruvate + beta-Alanine (R00907, EC 2.6.1.18). Catalysed by beta-alanine--pyruvate transaminase: Kim5_CH03357, Kim5_PC00442.
3-Oxopropanoate <=> beta-Alanine. beta-Alanine + 2-Oxoglutarate <=> 3-Oxopropanoate + L-Glutamate (R00908, EC 2.6.1.19). Catalysed by 4-aminobutyrate aminotransferase: gabT.
Methylmalonate <=> (R)-Methylmalonyl-CoA. Methylmalonate + CoA + ATP <=> (R)-Methylmalonyl-CoA + AMP + Diphosphate (R03383, EC 6.2.1.-). Catalysed by malonyl-CoA/methylmalonyl-CoA synthetase: matB (Kim5_CH01042).
Propanoyl-CoA <=> Enzyme N6-(S-propyldihydrolipoyl)lysine. Propanoyl-CoA + Enzyme N6-(dihydrolipoyl)lysine <=> CoA + Enzyme N6-(S-propyldihydrolipoyl)lysine (R10998, EC 2.3.1.168). Catalysed by 2-oxoisovalerate dehydrogenase E2 component (dihydrolipoyl transacylase): bkdB.
2-Chloro-3-oxoadipate <=> 2,5-Dichloro-4-oxohex-2-enedioate. 2,5-Dichloro-4-oxohex-2-enedioate + 2 NADH + 2 H+ <=> 2-Chloro-3-oxoadipate + Hydrochloric acid + 2 NAD+ (R06848, EC 1.3.1.32). Catalysed by maleylacetate reductase: Kim5_PC00122.
2,5-Dichloro-4-oxohex-2-enedioate <=> 2,5-Dichloro-carboxymethylenebut-2-en-4-olide. 2,5-Dichloro-carboxymethylenebut-2-en-4-olide + H2O <=> 2,5-Dichloro-4-oxohex-2-enedioate (R06835, EC 3.1.1.45). Catalysed by carboxymethylenebutenolidase: Kim5_PB00355.
Fumarate <=> L-Aspartate. L-Aspartate <=> Fumarate + Ammonia (R00490, EC 4.3.1.1). Catalysed by aspartate ammonia-lyase: aspA-1 (Kim5_CH03867), aspA-2 (Kim5_PB00320).
L-Glutamate <=> L-Glutamine. L-Glutamine + H2O <=> L-Glutamate + Ammonia (R00256, EC 3.5.1.2, 6.3.5.5). Catalysed by glutaminase: glsA (Kim5_CH02433); carbamoyl-phosphate synthase large subunit: carB; carbamoyl-phosphate synthase small subunit: carA; phosphoribosylformylglycinamidine synthase subunit PurQ / glutaminase: purQ.

The pathway described above: Metabolic pathways - Rhizobium sp. Kim5
KEGG pathway rhk01100
